One subsystem of Generated from BioCyc Pathway/Genome Database (SystemsBioinformatics/pub-data), a genome-scale metabolic model of an organism or community that the file does not name: 3 reactions and 2 genes.

1. Chorismate hydroxymutase, EC 5.4.4.2
   chorismate → isochorismate  (CCO-CYTOSOL)
   Note: BIOCYC: ISOCHORSYN-RXN

2. Isochorismate pyruvate-hydrolase, EC 3.3.2.1
   isochorismate + H2O → (2S,3S)-2,3-dihydroxy-2,3-dihydrobenzoate + pyruvate  (CCO-CYTOSOL)
   Genes: (BP1958) or (BP0582)
   Note: BIOCYC: ISOCHORMAT-RXN

3. 2,3-dihydro-2,3-dihydroxybenzoate:NAD+ oxidoreductase, EC 1.3.1.28
   (2S,3S)-2,3-dihydroxy-2,3-dihydrobenzoate + NAD+ → 2,3-dihydroxybenzoate + NADH + H+  (CCO-CYTOSOL)
   Note: BIOCYC: DHBDEHYD-RXN

Genes: BP1958, BP0582

Subsystem: PWY-5901, ENTBACSYN-PWY